EMBL GEMs Actinomyces israelii DSM 43320: Reactions with no subsystem
Organism: Actinomyces israelii DSM 43320
12 reactions and 8 genes.

- Acetoacetyl-CoA + Acetyl-CoA + H2O → CoA + H+ + Hydroxymethylglutaryl CoA in the cytosol. Hydroxymethylglutaryl CoA synthase (ir) (EC 2.3.3.10), no gene assigned.
- 2 H+ + 2 NADPH + Hydroxymethylglutaryl CoA → CoA + 2 NADP+ + R Mevalonate in the cytosol. Hydroxymethylglutaryl CoA reductase (ir) (EC 1.1.1.34), no gene assigned.
- (S)-2-Acetolactate + H+ + NADPH → (R)-2,3-Dihydroxy-3-methylbutanoate + NADP+ in the cytosol. Acetohydroxy acid isomeroreductase (EC 1.1.1.86), encoded by WP_043563091.1.
- Nicotinate D-ribonucleotide + Diphosphate ⇌ H+ + Nicotinate + 5-Phospho-alpha-D-ribose 1-diphosphate in the cytosol. Nicotinate phosphoribosyltransferase, encoded by WP_043564612.1.
- H+ + NADH + O2 → Hydrogen peroxide + NAD+ in the cytosol. NADH oxidase (EC 1.6.3.3), encoded by WP_043564049.1 and WP_043564051.1.
- 3-Phospho-D-glyceroyl phosphate + ADP ⇌ 3-Phospho-D-glycerate + ATP in the cytosol. Phosphoglycerate kinase, encoded by WP_043562136.1.
- 3-Phospho-D-glycerate ⇌ D-Glycerate 2-phosphate in the cytosol. Phosphoglycerate mutase (EC 5.4.2.12), encoded by WP_043558315.1.
- D-Glucose 6-phosphate + H2O → D-Glucose + Phosphate in the cytosol. PPGKr (EC 3.1.3.9), encoded by WP_043558307.1.
- 2 Reduced glutathione + S-Sulfo-L-cysteine ⇌ L-Cysteine + Oxidized glutathione + H+ + Sulfite in the cytosol. SCYSSL, no gene assigned.
- L-Cysteine + O-Succinyl-L-homoserine → H+ + Succinate + L Cystathionine in the cytosol. O succinylhomoserine lyase  L cysteine, encoded by WP_043562858.1.
- H2O + L Cystathionine → 2-Oxobutanoate + L-Cysteine + Ammonium in the cytosol. Cystathionine g lyase, no gene assigned.
- 0.000215957 10-Formyltetrahydrofolate + 0.497466 L-Alanine + 0.000215957 S-Adenosyl-L-methionine + 0.286451 L-Arginine + 0.233442 L-Asparagine + 0.233442 L-Aspartate + 52.4155 ATP + 0.00504062 Calcium + 0.00504062 Chloride + 0.000557809 CoA + 9.68419e-05 Co2+ + 0.129292 CTP + 0.000686609 Cu2+ + 0.0886878 L-Cysteine + 0.0253397 DATP + 0.0261638 DCTP + 0.0261638 DGTP + 0.0253397 DTTP + 0.000215957 FAD + 0.00650293 Fe2+ + 0.00756142 Fe3+ + 0.254849 L-Glutamine + 0.254849 L-Glutamate + 0.59329 Glycine + 0.208303 GTP + 47.0666 H2O + 0.0917461 L-Histidine + 0.281354 L-Isoleucine + 0.189029 Potassium + 0.436303 L-Leucine + 0.332324 L-Lysine + 0.148832 L-Methionine + 0.00840103 Magnesium + 0.000215957 5,10-Methylenetetrahydrofolate + 0.000669178 Mn2+ + 9.68419e-05 Menaquinol 8 + 0.00177318 NAD+ + 0.000432883 NADP+ + 0.179414 L-Phenylalanine + 0.214074 L-Proline + 0.000215957 Pyridoxal 5'-phosphate + 0.000215957 Riboflavin + 0.208977 L-Serine + 0.004201 Sulfate + 0.000215957 5,6,7,8-Tetrahydrofolate + 0.000215957 Thiamine diphosphate + 0.245675 L-Threonine + 0.0550478 L-Tryptophan + 0.133541 L-Tyrosine + 0.0968419 Undecaprenyl-diphospho-N-acetylmuramoyl-(N-acetylglucosamine)-L-ala-D-glu-meso-2,6-diaminopimeloyl-D-ala-D-ala + 0.139553 UTP + 0.409798 L-Valine + 0.000330231 Zinc → 52.2462 ADP + 52.2462 H+ + 52.242 Phosphate + 0.749462 Diphosphate in the cytosol. Biomass reaction, no gene assigned.

Genes: WP_043563091.1, WP_043564612.1, WP_043564049.1, WP_043564051.1, WP_043562136.1, WP_043558315.1, WP_043558307.1, WP_043562858.1